filtered-Reactions.tbl (DriesClose/Validation-PaRMMoSaHN): dTDP-L-daunosamine biosynthesis
Organism: an organism or community that the file does not name
3 reactions and 2 genes.

1. dTTP:alpha-D-glucose-1-phosphate thymidylyltransferase, EC 2.7.7.24
   Glucose-1-phosphate + TTP <=> PPi + dTDPglucose  (cytosol)
   Genes: MAHDIM_01585

2. dTDPglucose 4,6-hydro-lyase, EC 4.2.1.46
   dTDPglucose => H2O + dTDP-4-oxo-6-deoxy-D-glucose  (cytosol)
   Genes: MAHDIM_01605

3. dTDP-4-dehydro-6-deoxy-D-glucose 3,5-epimerase, EC 5.1.3.13
   dTDP-4-oxo-6-deoxy-D-glucose <=> dTDP-4-oxo-L-rhamnose  (cytosol)

Genes: MAHDIM_01585, MAHDIM_01605